One subsystem of Marvinbryantia formatexigens I-52, DSM 14469 (opencobra/cobratoolbox), a genome-scale metabolic model of Marvinbryantia formatexigens: 20 reactions and 12 genes.

reaction | equation | compartment | EC | gene rule | PMID
dihydroxy-acid dehydratase (2,3-dihydroxy-3-methylbutanoate) | (R)-2,3-Dihydroxy-3-methylbutanoate → 3-methyl-2-oxobutanoate + H2O | cytosol | 4.2.1.9 | 478749.5.peg.1061 or 478749.5.peg.1841 | -
3-methyl-2-oxobutanoate synthase | 3-Carboxy-3-hydroxy-4-methylpentanoate + CoA + H+ ⇌ 3-methyl-2-oxobutanoate + Acetyl-CoA + H2O | cytosol | - | 478749.5.peg.3243 | -
Valine Transaminase | 2-Oxoglutarate + L-valine ⇌ 3-methyl-2-oxobutanoate + L-glutamate(1-) | cytosol | 2.6.1.42, 2.6.1.6 | 478749.5.peg.4202 | -
Isoleucine Transaminase | 2-Oxoglutarate + L-isoleucine ⇌ 3-methyl-2-oxopentanoate + L-glutamate(1-) | cytosol | 2.6.1.42 | 478749.5.peg.4202 | -
Leucine Transaminase | 2-Oxoglutarate + L-leucine ⇌ 4-methyl-2-oxopentanoate + L-glutamate(1-) | cytosol | 2.6.1.42, 2.6.1.6, 2.6.1.67 | 478749.5.peg.4202 | -
3-isopropylmalate dehydrogenase (EC 1.1.1.85) | 3-Carboxy-2-hydroxy-4-methylpentanoate + NAD+ ⇌ 3-Carboxy-4-methyl-2-oxopentanoate + H+ + NADH | cytosol | - | 478749.5.peg.1840 | -
2-Oxo-4-methyl-3-carboxypentanoate decarboxylation | 3-Carboxy-4-methyl-2-oxopentanoate + H+ → 4-methyl-2-oxopentanoate + CO2 | cytosol | 1.1.1.85 | - | -
3-isopropylmalate dehydratase | 3-Carboxy-2-hydroxy-4-methylpentanoate ⇌ 2-Isopropylmaleate + H2O | cytosol | 4.2.1.33 | 478749.5.peg.3246 and 478749.5.peg.3247 | -
2-isopropylmalate hydratase | 2-Isopropylmaleate + H2O ⇌ 3-Carboxy-3-hydroxy-4-methylpentanoate | cytosol | 4.2.1.33 | 478749.5.peg.3246 and 478749.5.peg.3247 | -
ketol-acid reductoisomerase (2,3-dihydroxy-3-methylbutanoate) | (R)-2,3-Dihydroxy-3-methylbutanoate + NADP+ ⇌ (S)-2-Acetolactate + H+ + NADPH | cytosol | 1.1.1.383, 1.1.1.86 | 478749.5.peg.3249 | -
2-Acetolactate pyruvate-lyase (carboxylating) | (S)-2-Acetolactate + Thiamine diphosphate ⇌ Hydroxy ethyl Thiamin diphosphate + pyruvate | cytosol | 2.2.1.6 | (478749.5.peg.2356 and 478749.5.peg.2357) or (478749.5.peg.1842 and 478749.5.peg.3250) | -
(S)-2-Aceto-2-hydroxybutanoate pyruvate-lyase (carboxylating) | 2-Oxobutanoate + Hydroxy ethyl Thiamin diphosphate ⇌ (S)-2-Aceto-2-hydroxybutanoate + Thiamine diphosphate | cytosol | - | (478749.5.peg.2356 and 478749.5.peg.2357) or (478749.5.peg.1842 and 478749.5.peg.3250) | -
(S)-2-Aceto-2-hydroxybutanoate isomerase | (S)-2-Aceto-2-hydroxybutanoate ⇌ (R)-3-Hydroxy-3-methyl-2-oxopentanoate | cytosol | - | 478749.5.peg.3249 | -
(R)-2,3-Dihydroxy-3-methylpentanoate:NADP+ oxidoreductase | (R)-2,3-Dihydroxy-3-methylpentanoate + NADP+ ⇌ (R)-3-Hydroxy-3-methyl-2-oxopentanoate + H+ + NADPH | cytosol | - | 478749.5.peg.3249 | -
ketol-acid reductoisomerase (2-Acetolactate) | (S)-2-Aceto-2-hydroxybutanoate + H+ + NADPH ⇌ (R)-2,3-Dihydroxy-3-methylpentanoate + NADP+ | cytosol | 1.1.1.86 | 478749.5.peg.3249 | -
Dihydroxy-acid dehydratase (2,3-dihydroxy-3-methylpentanoate) | (R)-2,3-Dihydroxy-3-methylpentanoate → 3-methyl-2-oxopentanoate + H2O | cytosol | 4.2.1.9 | 478749.5.peg.1061 or 478749.5.peg.1841 | -
pyruvatethiamin diphosphate acetaldehydetransferase | H+ + pyruvate + Thiamine diphosphate → CO2 + Hydroxy ethyl Thiamin diphosphate | cytosol | - | (478749.5.peg.2356 and 478749.5.peg.2357) or (478749.5.peg.1842 and 478749.5.peg.3250) | -
Lipoamide synthase | S-Acetyldihydrolipoamide + Thiamine diphosphate → Hydroxy ethyl Thiamin diphosphate + lipoamide | cytosol | - | - | -
(S)-2-Acetolactate isomerase | (S)-2-Acetolactate ⇌ 2-Oxo-3-hydroxyisovalerate | cytosol | - | 478749.5.peg.3249 | -
ketol-acid reductoisomerase (2,3-dihydroxy-3-methylbutanoate) | (R)-2,3-Dihydroxy-3-methylbutanoate + NADP+ ⇌ 2-Oxo-3-hydroxyisovalerate + H+ + NADPH | cytosol | - | 478749.5.peg.3249 | -

Genes: 478749.5.peg.3249, 478749.5.peg.3243, 478749.5.peg.2356, 478749.5.peg.2357, 478749.5.peg.1842, 478749.5.peg.3250, 478749.5.peg.1061, 478749.5.peg.1841, 478749.5.peg.4202, 478749.5.peg.1840, 478749.5.peg.3246, 478749.5.peg.3247

Subsystem: Valine, leucine, and isoleucine metabolism